1249650.3 (emmamglass/PATHGENN): Vitamin B6 metabolism
Organism: Ehrlichia chaffeensis str. West Paces
8 reactions and 5 genes.
The model file names no subsystems; reactions are grouped by the subsystem or pathway that their identifiers have in BiGG, VMH, KEGG or MetaCyc, so a group may be only a fragment of its pathway.
The model names genes by KEGG entries, such as rhj:HZY79_12550. These are probably homologs, not this organism's own genes.

1. NAD-dependent threonine 4-phosphate dehydrogenase, EC 1.1.1.262
   4-(Phosphonooxy)-threonine + NAD <-> 2-Amino-3-oxo-4-phosphonooxybutyrate + NADH + H+  (cytosol)
   Genes: rhj:HZY79_12550

2. rxn05116
   H+ + 2-Amino-3-oxo-4-phosphonooxybutyrate -> 3-Amino-2-oxopropyl phosphate + CO2  (cytosol)
   Genes: rhj:HZY79_12550

3. pyridoxine 5'-phosphate synthase, EC 2.6.99.2
   3-Amino-2-oxopropyl phosphate + 1-deoxy-D-xylulose5-phosphate -> Pyridoxine phosphate + 2 H2O + Phosphate + H+  (cytosol)
   Genes: ech:ECH_0805 or top:TOPB45_1438

4. 1.4.3.5 (Plastidal)
   O2 + Pyridoxine phosphate -> Pyridoxal phosphate + H2O2  (cytosol)
   Genes: ech:ECH_0931

5. 1.4.3.5 (Plastidal)
   Pyridoxamine phosphate + H2O + O2 -> NH3 + Pyridoxal phosphate + H2O2  (cytosol)
   Genes: ech:ECH_0931

6. Pyridoxine:oxygen oxidoreductase (deaminating), EC 1.1.3.12, 1.4.3.5
   Pyridoxol + O2 -> Pyridoxal + H2O2  (cytosol)
   Genes: ech:ECH_0931

7. Pyridoxamine:oxygen oxidoreductase (deaminating), EC 1.4.3.5
   PM + H2O + O2 -> NH3 + H2O2 + Pyridoxal  (cytosol)
   Genes: ech:ECH_0931

8. O-Phospho-4-hydroxy-L-threonine phospho-lyase (adding water), EC 4.2.3.1
   H2O + 4-(Phosphonooxy)-threonine -> 4-Hydroxy-L-threonine + Phosphate  (cytosol)
   Genes: cff:CFF8240_1082

Genes: rhj:HZY79_12550, ech:ECH_0805, top:TOPB45_1438, ech:ECH_0931, cff:CFF8240_1082